CHONDROITIN SYNTHESIS in an organism or community that the file does not name
Subsystem of reduced_model_ZeLa_P2_Bio146 (LewisLabUCSD/iCHO3K), a genome-scale metabolic model of an organism or community that the file does not name. It holds 44 reactions and 40 genes.

- udpgalactose + xyl-l-ser (protein) -> proton + udp c9h11n2o12p2 + gal-xyl-l-ser (protein) in the Golgi apparatus. UDP-D-galactose:D-xylose galactosyltransferase, Golgi apparatus, encoded by B4galt7.
- udpgalactose + gal-xyl-l-ser (protein) -> proton + udp c9h11n2o12p2 + (gal)2-xyl-l-ser (protein) in the Golgi apparatus. UDP-D-galactose:galactosylxylose galactosyltransferase, Golgi apparatus (EC 2.4.1.134), encoded by B3galt6.
- udp-d-glucuronate + (gal)2-xyl-l-ser (protein) -> proton + udp c9h11n2o12p2 + chondroitin sulfate/heparan sulfate linkage region (glca-(gal)2-xyl-l-ser (protein)) in the Golgi apparatus. UDP-D-glucuronate:galactosylgalactosylxylose glucuronosyltransferase, Golgi apparatus, encoded by B3gat1 or B3gat3 or B3gat2.
- udp-n-acetyl-d-galactosamine + chondroitin sulfate/heparan sulfate linkage region (glca-(gal)2-xyl-l-ser (protein)) -> proton + udp c9h11n2o12p2 + chondroitin sulfate precursor (galnac-glca-(gal)2-xyl-l-ser (protein)) in the Golgi apparatus. UDPGal-chondroitin acetylgalactosaminyltransferase I, Golgi, encoded by Csgalnact1 or Csgalnact2.
- 2 3'-phosphoadenosine 5'-phosphosulfate; (2r,3s,4r,5r)-5-(6-amino-9h-purin-9-yl)-4-hydroxy-2-({[(sulfonatooxy)phosphinato]oxy}methyl)oxolan-3-yl phosphate + chondroitin sulfate precursor (galnac-glca-(gal)2-xyl-l-ser (protein)) -> 2 proton + 2 adenosine 3',5'-bismonophosphate + chondroitin sulfate a (galnac4s-glca), b (idoa2s-galnac4s), and e (galnac4,6dis-glca), precursor 1 in the Golgi apparatus. chondroitin 4-sulfotransferase, Golgi apparatus, encoded by Chst12 or Chst14 or Chst13 or Chst11.
- udp-d-glucuronate + chondroitin sulfate a (galnac4s-glca), b (idoa2s-galnac4s), and e (galnac4,6dis-glca), precursor 1 -> proton + udp c9h11n2o12p2 + chondroitin sulfate a (galnac4s-glca) and b (idoa2s-galnac4s), precursor 2 in the Golgi apparatus. chondroitin glucuronyltransferase II, Golgi apparatus, encoded by (Chsy1 and Chpf) or (Chsy3 and Chpf) or (Chsy1 and Chpf2) or (Chsy3 and Chpf2).
- udp-n-acetyl-d-glucosamine + chondroitin sulfate a (galnac4s-glca) and b (idoa2s-galnac4s), precursor 2 -> proton + udp c9h11n2o12p2 + chondroitin sulfate a (galnac4s-glca) and b (idoa2s-galnac4s), precursor 3 in the Golgi apparatus. uridine diphosphoacetylgalactosamine-chondroitin acetylgalactosaminyltransferase II, Golgi, encoded by (Chsy1 and Chpf) or (Chsy3 and Chpf) or Csgalnact2 or Csgalnact1.
- chondroitin sulfate a (galnac4s-glca) and b (idoa2s-galnac4s), precursor 3 -> chondroitin sulfate b (idoa2s-galnac4s), precursor 4 in the Golgi apparatus. chondroitin-glucuronate 5-epimerase, encoded by Dse.
- 3'-phosphoadenosine 5'-phosphosulfate; (2r,3s,4r,5r)-5-(6-amino-9h-purin-9-yl)-4-hydroxy-2-({[(sulfonatooxy)phosphinato]oxy}methyl)oxolan-3-yl phosphate + chondroitin sulfate b (idoa2s-galnac4s), precursor 4 -> proton + adenosine 3',5'-bismonophosphate + chondroitin sulfate b (idoa2s-galnac4s), precursor 5 in the Golgi apparatus. chondroitin 4-sulfotransferase, Golgi apparatus, encoded by Chst12 or Chst14 or Chst13 or Chst11.
- 3'-phosphoadenosine 5'-phosphosulfate; (2r,3s,4r,5r)-5-(6-amino-9h-purin-9-yl)-4-hydroxy-2-({[(sulfonatooxy)phosphinato]oxy}methyl)oxolan-3-yl phosphate + chondroitin sulfate b (idoa2s-galnac4s), precursor 5 -> proton + adenosine 3',5'-bismonophosphate + chondroitin sulfate b / dermatan sulfate (idoa2s-galnac4s) proteoglycan in the Golgi apparatus. uronyl 2-sulfotransferase, Golgi, encoded by Ust.
- 3'-phosphoadenosine 5'-phosphosulfate; (2r,3s,4r,5r)-5-(6-amino-9h-purin-9-yl)-4-hydroxy-2-({[(sulfonatooxy)phosphinato]oxy}methyl)oxolan-3-yl phosphate + chondroitin sulfate a (galnac4s-glca) and b (idoa2s-galnac4s), precursor 3 -> proton + adenosine 3',5'-bismonophosphate + chondroitin sulfate a (galnac4s-glca) proteoglycan in the Golgi apparatus. chondroitin 4-sulfotransferase, Golgi apparatus, encoded by Chst12 or Chst14 or Chst13 or Chst11.
- 2 3'-phosphoadenosine 5'-phosphosulfate; (2r,3s,4r,5r)-5-(6-amino-9h-purin-9-yl)-4-hydroxy-2-({[(sulfonatooxy)phosphinato]oxy}methyl)oxolan-3-yl phosphate + chondroitin sulfate a (galnac4s-glca), b (idoa2s-galnac4s), and e (galnac4,6dis-glca), precursor 1 -> 2 proton + 2 adenosine 3',5'-bismonophosphate + chondroitin sulfate e (galnac4,6dis-glca), precursor 2 in the Golgi apparatus. chondroitin 6-sulfotransferase, Golgi apparatus, encoded by Chst7.
- udp-d-glucuronate + chondroitin sulfate e (galnac4,6dis-glca), precursor 2 -> proton + udp c9h11n2o12p2 + chondroitin sulfate e (galnac4,6dis-glca), precursor 3 in the Golgi apparatus. chondroitin glucuronyltransferase II, Golgi apparatus, encoded by (Chsy1 and Chpf) or (Chsy3 and Chpf) or (Chsy1 and Chpf2) or (Chsy3 and Chpf2).
- udp-n-acetyl-d-glucosamine + chondroitin sulfate e (galnac4,6dis-glca), precursor 3 -> proton + udp c9h11n2o12p2 + chondroitin sulfate e (galnac4,6dis-glca), precursor 4 in the Golgi apparatus. uridine diphosphoacetylgalactosamine-chondroitin acetylgalactosaminyltransferase II, Golgi, encoded by (Chsy1 and Chpf) or (Chsy3 and Chpf) or Csgalnact2 or Csgalnact1.
- 3'-phosphoadenosine 5'-phosphosulfate; (2r,3s,4r,5r)-5-(6-amino-9h-purin-9-yl)-4-hydroxy-2-({[(sulfonatooxy)phosphinato]oxy}methyl)oxolan-3-yl phosphate + chondroitin sulfate e (galnac4,6dis-glca), precursor 4 -> proton + adenosine 3',5'-bismonophosphate + chondroitin sulfate e (galnac4,6dis-glca), precursor 5a in the Golgi apparatus. chondroitin 4-sulfotransferase, Golgi apparatus, encoded by Chst12 or Chst14 or Chst13 or Chst11.
- 3'-phosphoadenosine 5'-phosphosulfate; (2r,3s,4r,5r)-5-(6-amino-9h-purin-9-yl)-4-hydroxy-2-({[(sulfonatooxy)phosphinato]oxy}methyl)oxolan-3-yl phosphate + chondroitin sulfate e (galnac4,6dis-glca), precursor 5a -> proton + adenosine 3',5'-bismonophosphate + chondroitin sulfate e (galnac4,6dis-glca) proteoglycan in the Golgi apparatus. chondroitin 6-sulfotransferase, Golgi apparatus, encoded by Chst7.
- 3'-phosphoadenosine 5'-phosphosulfate; (2r,3s,4r,5r)-5-(6-amino-9h-purin-9-yl)-4-hydroxy-2-({[(sulfonatooxy)phosphinato]oxy}methyl)oxolan-3-yl phosphate + chondroitin sulfate e (galnac4,6dis-glca), precursor 4 -> proton + adenosine 3',5'-bismonophosphate + chondroitin sulfate e (galnac4,6dis-glca), precursor 5b in the Golgi apparatus. chondroitin 6-sulfotransferase, Golgi apparatus, encoded by Hs6st3 or Hs6st1 or Hs6st2.
- 3'-phosphoadenosine 5'-phosphosulfate; (2r,3s,4r,5r)-5-(6-amino-9h-purin-9-yl)-4-hydroxy-2-({[(sulfonatooxy)phosphinato]oxy}methyl)oxolan-3-yl phosphate + chondroitin sulfate e (galnac4,6dis-glca), precursor 5b -> proton + adenosine 3',5'-bismonophosphate + chondroitin sulfate e (galnac4,6dis-glca) proteoglycan in the Golgi apparatus. chondroitin 4-sulfotransferase, Golgi apparatus, no gene assigned.
- 2 3'-phosphoadenosine 5'-phosphosulfate; (2r,3s,4r,5r)-5-(6-amino-9h-purin-9-yl)-4-hydroxy-2-({[(sulfonatooxy)phosphinato]oxy}methyl)oxolan-3-yl phosphate + chondroitin sulfate precursor (galnac-glca-(gal)2-xyl-l-ser (protein)) -> 2 proton + 2 adenosine 3',5'-bismonophosphate + chondroitin sulfate c (galnac6s-glca) and d (glcnac6s-glca2s), precursor 1 in the Golgi apparatus. chondroitin 6-sulfotransferase, Golgi apparatus, encoded by Hs6st3 or Hs6st1 or Hs6st2.
- udp-d-glucuronate + chondroitin sulfate c (galnac6s-glca) and d (glcnac6s-glca2s), precursor 1 -> proton + udp c9h11n2o12p2 + chondroitin sulfate c (galnac6s-glca), precursor 2 in the Golgi apparatus. chondroitin glucuronyltransferase II, Golgi apparatus, encoded by (Chsy1 and Chpf) or (Chsy3 and Chpf) or (Chsy1 and Chpf2) or (Chsy3 and Chpf2).
- udp-n-acetyl-d-glucosamine + chondroitin sulfate c (galnac6s-glca), precursor 2 -> proton + udp c9h11n2o12p2 + chondroitin sulfate c (galnac6s-glca), precursor 3 in the Golgi apparatus. uridine diphosphoacetylgalactosamine-chondroitin acetylgalactosaminyltransferase II, Golgi, encoded by (Chsy1 and Chpf) or (Chsy3 and Chpf) or Csgalnact2 or Csgalnact1.
- 3'-phosphoadenosine 5'-phosphosulfate; (2r,3s,4r,5r)-5-(6-amino-9h-purin-9-yl)-4-hydroxy-2-({[(sulfonatooxy)phosphinato]oxy}methyl)oxolan-3-yl phosphate + chondroitin sulfate c (galnac6s-glca), precursor 3 -> proton + adenosine 3',5'-bismonophosphate + chondroitin sulfate c (galnac6s-glca) proteoglycan in the Golgi apparatus. chondroitin 6-sulfotransferase, Golgi apparatus, encoded by Hs6st3 or Hs6st1 or Hs6st2.
- 3'-phosphoadenosine 5'-phosphosulfate; (2r,3s,4r,5r)-5-(6-amino-9h-purin-9-yl)-4-hydroxy-2-({[(sulfonatooxy)phosphinato]oxy}methyl)oxolan-3-yl phosphate + chondroitin sulfate c (galnac6s-glca) and d (glcnac6s-glca2s), precursor 1 -> proton + adenosine 3',5'-bismonophosphate + chondroitin sulfate d (glcnac6s-glca2s) precursor 2 in the Golgi apparatus. chondroitin 2-sulfotransferase, Golgi, encoded by Ust.
- udp-d-glucuronate + chondroitin sulfate d (glcnac6s-glca2s) precursor 2 -> proton + udp c9h11n2o12p2 + chondroitin sulfate d (glcnac6s-glca2s), precursor 3 in the Golgi apparatus. chondroitin glucuronyltransferase II, Golgi apparatus, encoded by (Chsy1 and Chpf) or (Chsy3 and Chpf) or (Chsy1 and Chpf2) or (Chsy3 and Chpf2).
- udp-n-acetyl-d-glucosamine + chondroitin sulfate d (glcnac6s-glca2s), precursor 3 -> proton + udp c9h11n2o12p2 + chondroitin sulfate d (glcnac6s-glca2s), precursor 4 in the Golgi apparatus. uridine diphosphoacetylgalactosamine-chondroitin acetylgalactosaminyltransferase II, Golgi, encoded by (Chsy1 and Chpf) or (Chsy3 and Chpf) or Csgalnact2 or Csgalnact1.
- 3'-phosphoadenosine 5'-phosphosulfate; (2r,3s,4r,5r)-5-(6-amino-9h-purin-9-yl)-4-hydroxy-2-({[(sulfonatooxy)phosphinato]oxy}methyl)oxolan-3-yl phosphate + chondroitin sulfate d (glcnac6s-glca2s), precursor 4 -> proton + adenosine 3',5'-bismonophosphate + chondroitin sulfate d (glcnac6s-glca2s), precursor 5 in the Golgi apparatus. chondroitin 6-sulfotransferase, Golgi apparatus, encoded by Hs6st3 or Hs6st1 or Hs6st2.
- 3'-phosphoadenosine 5'-phosphosulfate; (2r,3s,4r,5r)-5-(6-amino-9h-purin-9-yl)-4-hydroxy-2-({[(sulfonatooxy)phosphinato]oxy}methyl)oxolan-3-yl phosphate + chondroitin sulfate d (glcnac6s-glca2s), precursor 5 -> proton + adenosine 3',5'-bismonophosphate + chondroitin sulfate d (glcnac6s-glca2s) proteoglycan in the Golgi apparatus. chondroitin 2-sulfotransferase, Golgi, encoded by Ust.
- udp-n-acetyl-d-glucosamine + chondroitin sulfate/heparan sulfate linkage region (glca-(gal)2-xyl-l-ser (protein)) -> proton + udp c9h11n2o12p2 + heparan sulfate, precursor 1 in the Golgi apparatus. alpha-N-acetylglucosaminyltransferase I, Golgi apparatus, encoded by Extl3 or Extl2.
- udp-d-glucuronate + heparan sulfate, precursor 1 -> proton + udp c9h11n2o12p2 + heparan sulfate, precursor 2 in the Golgi apparatus. heparan glucuronyltransferase II, encoded by Ext1 and Ext2.
- udp-n-acetyl-d-glucosamine + heparan sulfate, precursor 2 -> proton + udp c9h11n2o12p2 + heparan sulfate, precursor 3 in the Golgi apparatus. Alpha-N-acetylglucosaminyltransferase II, encoded by (Extl3 or Extl1 or Ext1) and Ext2.
- udp-d-glucuronate + heparan sulfate, precursor 3 -> proton + udp c9h11n2o12p2 + heparan sulfate, precursor 4 in the Golgi apparatus. heparan glucuronyltransferase II, encoded by Ext1 and Ext2.
- udp-n-acetyl-d-glucosamine + heparan sulfate, precursor 4 -> proton + udp c9h11n2o12p2 + heparan sulfate, precursor 5 in the Golgi apparatus. alpha-N-acetylglucosaminyltransferase II, encoded by (Extl3 or Extl1 or Ext1) and Ext2.
- udp-d-glucuronate + heparan sulfate, precursor 5 -> proton + udp c9h11n2o12p2 + heparan sulfate, precursor 6 in the Golgi apparatus. heparan glucuronyltransferase II, encoded by Ext1 and Ext2.
- udp-n-acetyl-d-glucosamine + heparan sulfate, precursor 6 -> proton + udp c9h11n2o12p2 + heparan sulfate, precursor 7 in the Golgi apparatus. alpha-N-acetylglucosaminyltransferase II, encoded by (Extl3 or Extl1 or Ext1) and Ext2.
- udp-d-glucuronate + heparan sulfate, precursor 7 -> proton + udp c9h11n2o12p2 + heparan sulfate, precursor 8 in the Golgi apparatus. heparan glucuronyltransferase II, encoded by Ext1 and Ext2.
- udp-n-acetyl-d-glucosamine + heparan sulfate, precursor 8 -> proton + udp c9h11n2o12p2 + heparan sulfate, precursor 9 in the Golgi apparatus. alpha-N-acetylglucosaminyltransferase II, encoded by (Extl3 or Extl1 or Ext1) and Ext2.
- 4 h2o + 4 3'-phosphoadenosine 5'-phosphosulfate; (2r,3s,4r,5r)-5-(6-amino-9h-purin-9-yl)-4-hydroxy-2-({[(sulfonatooxy)phosphinato]oxy}methyl)oxolan-3-yl phosphate + heparan sulfate, precursor 9 -> 4 proton + 4 adenosine 3',5'-bismonophosphate + 4 acetate + heparan sulfate, precursor 10 in the Golgi apparatus. GlcNAc N-deacetylase / N-sulfotransferase, encoded by LOC100758983 or LOC100762108 or Ndst1 or Ndst2.
- heparan sulfate, precursor 10 -> heparan sulfate, precursor 11 in the Golgi apparatus. heparosan-N-sulfate-glucuronate 5-epimerase, encoded by Glce.
- 2 3'-phosphoadenosine 5'-phosphosulfate; (2r,3s,4r,5r)-5-(6-amino-9h-purin-9-yl)-4-hydroxy-2-({[(sulfonatooxy)phosphinato]oxy}methyl)oxolan-3-yl phosphate + heparan sulfate, precursor 11 -> 2 proton + 2 adenosine 3',5'-bismonophosphate + heparan sulfate, precursor 12 in the Golgi apparatus. uronyl 2-sulfotransferase, Golgi, encoded by LOC100760748.
- 3 3'-phosphoadenosine 5'-phosphosulfate; (2r,3s,4r,5r)-5-(6-amino-9h-purin-9-yl)-4-hydroxy-2-({[(sulfonatooxy)phosphinato]oxy}methyl)oxolan-3-yl phosphate + heparan sulfate, precursor 12 -> 3 proton + 3 adenosine 3',5'-bismonophosphate + heparan sulfate, precursor 13 in the Golgi apparatus. heparan sulfate 6-sulfotransferase, Golgi apparatus, encoded by Hs6st3 or Hs6st1 or Hs6st2.
- 3'-phosphoadenosine 5'-phosphosulfate; (2r,3s,4r,5r)-5-(6-amino-9h-purin-9-yl)-4-hydroxy-2-({[(sulfonatooxy)phosphinato]oxy}methyl)oxolan-3-yl phosphate + heparan sulfate, precursor 13 -> proton + adenosine 3',5'-bismonophosphate + heparan sulfate, precursor 14 in the Golgi apparatus. heparin-glucosamine 3-O-sulfotransferase, encoded by Hs3st1 or Hs3st2 or LOC100770573 or Hs3st5 or Hs3st6.
- 3'-phosphoadenosine 5'-phosphosulfate; (2r,3s,4r,5r)-5-(6-amino-9h-purin-9-yl)-4-hydroxy-2-({[(sulfonatooxy)phosphinato]oxy}methyl)oxolan-3-yl phosphate + heparan sulfate, precursor 14 -> proton + adenosine 3',5'-bismonophosphate + heparan sulfate, precursor 15 in the Golgi apparatus. heparin-glucosamine 3-O-sulfotransferase, encoded by Hs3st1 or Hs3st2 or LOC100770573 or Hs3st5 or Hs3st6.
- 3'-phosphoadenosine 5'-phosphosulfate; (2r,3s,4r,5r)-5-(6-amino-9h-purin-9-yl)-4-hydroxy-2-({[(sulfonatooxy)phosphinato]oxy}methyl)oxolan-3-yl phosphate + heparan sulfate, precursor 15 -> proton + adenosine 3',5'-bismonophosphate + heparan sulfate proteoglycan in the Golgi apparatus. heparin-glucosamine 3-O-sulfotransferase, encoded by Hs3st1 or Hs3st2 or LOC100770573 or Hs3st5 or Hs3st6.
- udp-d-xylose + protein-linked serine residue (glycosaminoglycan attachment site) -> proton + udp c9h11n2o12p2 + xyl-l-ser (protein) in the endoplasmic reticulum. UDP-xylose:protein xylosyltransferase, endoplasmic reticulum, encoded by Xylt1 or Xylt2 or LOC107980432.